Glutathione metabolism in Prochlorococcus marinus subsp. pastoris str. CCMP1986
Subsystem of Model Exported from COBRA Toolbox (wosnat/Prochlorococcus_Model), a genome-scale metabolic model of Prochlorococcus marinus subsp. pastoris str. CCMP1986. It holds 7 reactions and 12 genes.

1. Isocitrate:NADP+ oxidoreductase
   NADP+ + Isocitrate -> NADPH + CO2 + 2-Oxoglutarate + H+  (cytoplasm)
   Genes: COBRAProtein518

2. glutathione:NADP+ oxidoreductase
   NADP+ + 2 Glutathione <-> NADPH + H+ + Glutathione disulfide  (cytoplasm)
   Genes: COBRAProtein217

3. glutathione:hydrogen-peroxide oxidoreductase
   Hydrogen peroxide + 2 Glutathione -> 2 H2O + Glutathione disulfide  (cytoplasm)
   Genes: COBRAProtein361 and COBRAProtein24 and COBRAProtein141 and COBRAProtein309 and COBRAProtein328

4. glutathione gamma-glutamylaminopeptidase
   H2O + Glutathione -> L-Glutamate + Cys-Gly  (cytoplasm)

5. L-cysteinylglycine dipeptidase
   H2O + Cys-Gly -> Glycine + L-Cysteine  (cytoplasm)
   Genes: COBRAProtein358 and COBRAProtein359 and COBRAProtein452 and COBRAProtein142

6. L-glutamate:L-cysteine gamma-ligase (ADP-forming)
   ATP + L-Glutamate + L-Cysteine -> ADP + Orthophosphate + gamma-L-Glutamyl-L-cysteine  (cytoplasm)

7. gamma-L-glutamyl-L-cysteine:glycine ligase
   ATP + Glycine + gamma-L-Glutamyl-L-cysteine -> ADP + Orthophosphate + Glutathione  (cytoplasm)
   Genes: COBRAProtein70

Genes: COBRAProtein217, COBRAProtein518, COBRAProtein361, COBRAProtein24, COBRAProtein141, COBRAProtein309, COBRAProtein328, COBRAProtein70, COBRAProtein358, COBRAProtein359, COBRAProtein452, COBRAProtein142